Atrazine degradation in Cellulophaga lytica (strain ATCC 23178 / DSM 7489 / JCM 8516 / NBRC 14961 / NCIMB 1423 / VKM B-1433 / Cy l20)
Subsystem of Path2Models BMID000000141462, a genome-scale metabolic model of Cellulophaga lytica (strain ATCC 23178 / DSM 7489 / JCM 8516 / NBRC 14961 / NCIMB 1423 / VKM B-1433 / Cy l20). It holds 1 reaction and 1 gene.
The model assigns no subsystems; reactions are grouped by the KEGG pathway of their KEGG reaction, so a group may be only a fragment of its pathway. Arrows are two-way because the pipeline did not curate directions.

reaction | equation | compartment | EC | gene rule | PMID
urea-1-carboxylate amidohydrolase | 3 H(+) + urea-1-carboxylate + H2O <=> 2 CO(2) + 2 NH4(+) | intracellular | 3.5.1.54 | MetaCyc_GHJM_3062_MONOMER | -